# Glycerolipid metabolism - Arthrobacter sp. Hiyo8
KEGG pathway arh00561
Organism: Arthrobacter sp. Hiyo8 (Prokaryotes > Bacteria > Actinomycetota > Arthrobacter)
Genes are placed on KEGG's reference pathway by orthology. The organism may not use every step.
Class: Metabolism > Lipid metabolism

## Reactions
1-Acyl-sn-glycerol 3-phosphate => Phosphatidate. Phosphatidate + CoA <=> 1-Acyl-sn-glycerol 3-phosphate + Acyl-CoA (R02241, EC 2.3.1.51). Catalysed by 1-acyl-sn-glycerol-3-phosphate acyltransferase: AHiyo8_12410.
Glycerol => sn-Glycerol 3-phosphate. ATP + Glycerol <=> ADP + sn-Glycerol 3-phosphate (R00847, EC 2.7.1.30). Catalysed by glycerol kinase: AHiyo8_65430.
1,2-Diacyl-sn-glycerol => Phosphatidate. ATP + 1,2-Diacyl-sn-glycerol <=> ADP + Phosphatidate (R02240, EC 2.7.1.107). Catalysed by diacylglycerol kinase (ATP): AHiyo8_54600.
1,2-Diacyl-sn-glycerol => 3-D-Glucosyl-1,2-diacylglycerol. UDP-glucose + 1,2-Diacyl-sn-glycerol <=> UDP + 3-D-Glucosyl-1,2-diacylglycerol (R02689, EC 2.4.1.315). Catalysed by processive 1,2-diacylglycerol beta-glucosyltransferase: AHiyo8_08980.
3-D-Glucosyl-1,2-diacylglycerol => Diglucosyldiacylglycerol. 3-D-Glucosyl-1,2-diacylglycerol + UDP-glucose <=> Diglucosyldiacylglycerol + UDP (R04377, EC 2.4.1.315). Catalysed by processive 1,2-diacylglycerol beta-glucosyltransferase: AHiyo8_08980.
Digalactosyl-diacylglycerol => 1,2-Diacyl-3-beta-D-galactosyl-sn-glycerol. Digalactosyl-diacylglycerol + H2O <=> 1,2-Diacyl-3-beta-D-galactosyl-sn-glycerol + D-Galactose (R04470, EC 3.2.1.22). Catalysed by alpha-galactosidase: AHiyo8_44300.
Glycerone => Glycerone phosphate. Phosphoenolpyruvate + Glycerone <=> Pyruvate + Glycerone phosphate (R01012, EC 2.7.1.121). Catalysed by phosphoenolpyruvate---glycerone phosphotransferase subunit DhaK: AHiyo8_33220; phosphoenolpyruvate---glycerone phosphotransferase subunit DhaL: AHiyo8_30940, AHiyo8_33200, AHiyo8_42850; phosphoenolpyruvate---glycerone phosphotransferase subunit DhaM: AHiyo8_33180.
D-Glycerate => 2-Phospho-D-glycerate. D-Glycerate + ATP <=> 2-Phospho-D-glycerate + ADP (R08572, EC 2.7.1.165). Catalysed by glycerate 2-kinase: AHiyo8_33890, AHiyo8_pI68610.
Glycerol <=> D-Glyceraldehyde. Glycerol + NADP+ <=> D-Glyceraldehyde + NADPH + H+ (R01041, EC 1.1.1.2). Catalysed by alcohol dehydrogenase (NADP+): AHiyo8_61900.
